One subsystem of iCTH665 (maranasgroup/iCTH669), a genome-scale metabolic model of an organism or community that the file does not name: 46 reactions and 34 genes.
The model file names no subsystems; reactions are grouped by the subsystem or pathway that their identifiers have in BiGG, VMH, KEGG or MetaCyc, so a group may be only a fragment of its pathway.

reaction | equation | compartment | EC | gene rule | PMID
UDP-N-acetylglucosamine 2-epimerase | UDP N acetylglucosamine c => UDP N acetyl D mannosamine c | cytosol | 5.1.3.14 | GenBank_UDP__N__acetylglucosamine_2__epimerase_Clo1313_0188 | -
UDP-N-acetylglucosamine 1-carboxyvinyltransferase | Phosphoenolpyruvate_c + UDP N acetylglucosamine c => Phosphate_c + UDP N acetylglucosamine enolpyruvate c | cytosol | 2.5.1.7 | GenBank_UDP__N__acetylglucosamine_1__carboxyvinyltransferase_Clo1313_0202 or GenBank_UDP__N__acetylglucosamine_1__carboxyvinyltransferase_Clo1313_2989 or GenBank_UDP__N__acetylglucosamine_1__carboxyvinyltransferase_Clo1313_1245 | -
UDP-N-acetylenolpyruvoylglucosamine reductase | H plus c + NADPH_c + UDP N acetylglucosamine enolpyruvate c => NADP_c + UDP MurNAc c | cytosol | 1.1.1.158 | GenBank_UDP__N__acetylenolpyruvoylglucosamine_reductase_Clo1313_2119 | -
3-oxoacyl-[acyl-carrier-protein] reductase (n-C4:0) | R 3 Hydroxybutanoyl acyl carrier protein c + NADP_c <=> Acetoacetyl ACP c + H plus c + NADPH_c | cytosol | 1.1.1.100, 2.3.1.85, 2.3.1.86 | GenBank_3__oxoacyl__acyl__carrier__protein_reductase_Clo1313_1283 or GenBank_short__chain_dehydrogenase/reductase_SDR_Clo1313_2272 | -
Alpha-D-glucose cytidylyltransferase | CTP_c + H plus c + Glucose 1 phosphate c => CDP glucose c + PPi_c | cytosol | 2.7.7.33 | GenBank_glucose__1__phosphate_cytidylyltransferase_Clo1313_0148 | -
CDP glucose 4 6 dehydratase | CDP glucose c => CDP 4 dehydro 6 deoxy D glucose c + H2O_c | cytosol | 4.2.1.45 | GenBank_CDP__glucose_4,6__dehydratase_Clo1313_0147 | -
CDP 4 dehydro 6 deoxyglucose reductase | CDP 4 dehydro 6 deoxy D glucose c + H plus c + NADH_c => CDP 4 dehydro 3 6 dideoxy D glucose c + H2O_c + NAD_c | cytosol | 1.17.1.1 | GenBank_DegT/DnrJ/EryC1/StrS_aminotransferase_Clo1313_0145 | -
3-hydroxyacyl-[acyl-carrier-protein] dehydratase (n-C10:0) | R 3 Hydroxydecanoyl acyl carrier protein c <=> H2O_c + 2E Decenoyl acp c | cytosol | 2.3.1.-, 2.3.1.85, 2.3.1.86, 4.2.1.58, 4.2.1.59, 4.2.1.60, 4.2.1.61 | GenBank_beta__hydroxyacyl__acyl__carrier__protein_dehydratase_FabZ_Clo1313_0213 | -
3-hydroxyacyl-[acyl-carrier-protein] dehydratase (n-C8:0) | R 3 Hydroxyoctanoyl acyl carrier protein c + H plus c <=> H2O_c + 2E Octenoyl acp c | cytosol | 2.3.1.-, 2.3.1.85, 2.3.1.86, 4.2.1.58, 4.2.1.59, 4.2.1.61 | GenBank_beta__hydroxyacyl__acyl__carrier__protein_dehydratase_FabZ_Clo1313_0213 | -
3-hydroxyacyl-[acyl-carrier-protein] dehydratase (n-C16:0) | R 3 hydroxypalmitoyl acyl carrierprotein c <=> H2O_c + 2E Hexadecenoyl acp c | cytosol | 2.3.1.-, 2.3.1.85, 2.3.1.86, 4.2.1.59, 4.2.1.61 | GenBank_beta__hydroxyacyl__acyl__carrier__protein_dehydratase_FabZ_Clo1313_0213 | -
3-hydroxyacyl-[acyl-carrier-protein] dehydratase (n-C14:0) | HMA_c <=> H2O_c + 2E Tetradecenoyl acp c | cytosol | 2.3.1.-, 2.3.1.85, 2.3.1.86, 4.2.1.59, 4.2.1.61 | GenBank_beta__hydroxyacyl__acyl__carrier__protein_dehydratase_FabZ_Clo1313_0213 | -
3-hydroxyacyl-[acyl-carrier-protein] dehydratase (n-C6:0) | D 3 Hydroxyhexanoyl acp c <=> H2O_c + 2E Hexenoyl acp c | cytosol | 2.3.1.-, 2.3.1.85, 2.3.1.86, 4.2.1.58, 4.2.1.59 | GenBank_beta__hydroxyacyl__acyl__carrier__protein_dehydratase_FabZ_Clo1313_0213 | -
3-hydroxyacyl-[acyl-carrier-protein] dehydratase (n-C12:0) | D 3 Hydroxydodecanoyl acp c <=> H2O_c + 2E Dodecenoyl acp c | cytosol | 2.3.1.-, 2.3.1.85, 2.3.1.86, 4.2.1.58, 4.2.1.59, 4.2.1.60, 4.2.1.61 | GenBank_beta__hydroxyacyl__acyl__carrier__protein_dehydratase_FabZ_Clo1313_0213 | -
3-hydroxyacyl-[acyl-carrier-protein] dehydratase (n-C18:0) | R 3 Hydroxyoctadecanoyl acyl carrierprotein c <=> H2O_c + trans octadec 2 enoyl acyl carrier protein c | cytosol | 4.2.1.-, 4.2.1.59, 4.2.1.134 | GenBank_beta__hydroxyacyl__acyl__carrier__protein_dehydratase_FabZ_Clo1313_0213 | -
UDPglucose 6-dehydrogenase | H2O_c + 2 NAD_c + UDP glucose c => 3 H plus c + 2 NADH_c + UDPglucuronate_c | cytosol | 1.1.1.22 | GenBank_nucleotide_sugar_dehydrogenase_Clo1313_0901 | -
Enoyl-[acyl-carrier-protein] reductase (NADH) (n-C4:0 | Butyryl ACP c + NAD_c <=> But 2 enoyl acyl carrier protein c + H plus c + NADH_c | cytosol | 1.3.1.9, 2.3.1.86 | GenBank_short__chain_dehydrogenase/reductase_SDR_Clo1313_0720 | -
3-oxoacyl-[acyl-carrier-protein] reductase (n-C10:0) | R 3 Hydroxydecanoyl acyl carrier protein c + NADP_c <=> 3 oxodecanoyl acp c + H plus c + NADPH_c | cytosol | 1.1.1.100, 2.3.1.85, 2.3.1.86 | GenBank_3__oxoacyl__acyl__carrier__protein_reductase_Clo1313_1283 or GenBank_short__chain_dehydrogenase/reductase_SDR_Clo1313_2272 | -
3-oxoacyl-[acyl-carrier-protein] reductase (n-C8:0) | R 3 Hydroxyoctanoyl acyl carrier protein c + NADP_c <=> 3 oxooctanoyl acp c + H plus c + NADPH_c | cytosol | 1.1.1.100, 2.3.1.85, 2.3.1.86 | GenBank_3__oxoacyl__acyl__carrier__protein_reductase_Clo1313_1283 or GenBank_short__chain_dehydrogenase/reductase_SDR_Clo1313_2272 | -
3-oxoacyl-[acyl-carrier-protein] reductase (n-C16:0) | R 3 hydroxypalmitoyl acyl carrierprotein c + NADP_c <=> 3 oxohexadecanoyl acp c + H plus c + NADPH_c | cytosol | 1.1.1.100, 2.3.1.85, 2.3.1.86 | GenBank_3__oxoacyl__acyl__carrier__protein_reductase_Clo1313_1283 or GenBank_short__chain_dehydrogenase/reductase_SDR_Clo1313_2272 | -
3-oxoacyl-[acyl-carrier-protein] reductase (n-C14:0) | HMA_c + NADP_c <=> 3 oxotetradecanoyl acp c + H plus c + NADPH_c | cytosol | 1.1.1.100, 2.3.1.85, 2.3.1.86 | GenBank_3__oxoacyl__acyl__carrier__protein_reductase_Clo1313_1283 or GenBank_short__chain_dehydrogenase/reductase_SDR_Clo1313_2272 | -
Enoyl-[acyl-carrier-protein] reductase (NADH) (n-C12:0) | Dodecanoyl ACP c + NAD_c <=> H plus c + NADH_c + 2E Dodecenoyl acp c | cytosol | 1.3.1.9, 2.3.1.86 | GenBank_short__chain_dehydrogenase/reductase_SDR_Clo1313_0720 | -
3-oxoacyl-[acyl-carrier-protein] synthase (n-C14:0) | Dodecanoyl ACP c + H plus c + Malonyl acyl carrierprotein c => 3 oxotetradecanoyl acp c + acyl carrier protein (ACP) + CO2_c | cytosol | 2.3.1.41, 2.3.1.85, 2.3.1.86, 2.3.1.179 | GenBank_3__oxoacyl__acyl__carrier__protein_synthase_2_Clo1313_1285 or GenBank_Beta__ketoacyl_synthase_Clo1313_2097 or GenBank_3__oxoacyl__acyl__carrier__protein_synthase_III_Clo1313_1281 or GenBank_Beta__ketoacyl__acyl__carrier__protein_synthase_I_Clo1313_2100 or GenBank_Beta__ketoacyl__acyl__carrier__protein_synthase_I_Clo1313_2102 | -
3-oxoacyl-[acyl-carrier-protein] synthase (n-C6:0) | Butyryl ACP c + H plus c + Malonyl acyl carrierprotein c => 3 Oxohexanoyl acp c + acyl carrier protein (ACP) + CO2_c | cytosol | 2.3.1.41, 2.3.1.85, 2.3.1.86, 2.3.1.179 | GenBank_3__oxoacyl__acyl__carrier__protein_synthase_2_Clo1313_1285 | -
3-oxoacyl-[acyl-carrier-protein] reductase (n-C6:0) | D 3 Hydroxyhexanoyl acp c + NADP_c <=> 3 Oxohexanoyl acp c + H plus c + NADPH_c | cytosol | 1.1.1.100, 2.3.1.85, 2.3.1.86 | GenBank_3__oxoacyl__acyl__carrier__protein_reductase_Clo1313_1283 or GenBank_short__chain_dehydrogenase/reductase_SDR_Clo1313_2272 | -
Hexanoyl-[acyl-carrier protein]:malonyl-CoA C-acyltransferase(decarboxylating, oxoacyl- and enoyl-reducing) | Hexanoyl ACP c + NAD_c <=> H plus c + NADH_c + 2E Hexenoyl acp c | cytosol | 1.3.1.9, 2.3.1.86 | GenBank_short__chain_dehydrogenase/reductase_SDR_Clo1313_0720 | -
Octanoyl-[acyl-carrier protein]:malonyl-CoA C-acyltransferase(decarboxylating, oxoacyl- and enoyl-reducing) | NAD_c + Octanoyl ACP c <=> 2 H plus c + NADH_c + 2E Octenoyl acp c | cytosol | 1.3.1.9, 2.3.1.86 | GenBank_short__chain_dehydrogenase/reductase_SDR_Clo1313_0720 | -
Octanoyl-[acyl-carrier protein]:malonyl-[acyl-carrier-protein] C-acyltransferase (decarboxylating) | H plus c + Malonyl acyl carrierprotein c + Octanoyl ACP c => 3 oxodecanoyl acp c + acyl carrier protein (ACP) + CO2_c | cytosol | 2.3.1.41, 2.3.1.85, 2.3.1.86, 2.3.1.179 | GenBank_3__oxoacyl__acyl__carrier__protein_synthase_2_Clo1313_1285 or GenBank_Beta__ketoacyl_synthase_Clo1313_2097 or GenBank_3__oxoacyl__acyl__carrier__protein_synthase_III_Clo1313_1281 or GenBank_Beta__ketoacyl__acyl__carrier__protein_synthase_I_Clo1313_2100 or GenBank_Beta__ketoacyl__acyl__carrier__protein_synthase_I_Clo1313_2102 | -
Decanoyl-[acyl-carrier protein]:malonyl-[acyl-carrier-protein] C-acyltransferase (decarboxylating) | Decanoyl ACP c + H plus c + Malonyl acyl carrierprotein c => 3 oxododecanoyl acp c + acyl carrier protein (ACP) + CO2_c | cytosol | 2.3.1.41, 2.3.1.85, 2.3.1.86, 2.3.1.179 | GenBank_3__oxoacyl__acyl__carrier__protein_synthase_2_Clo1313_1285 or GenBank_Beta__ketoacyl_synthase_Clo1313_2097 or GenBank_3__oxoacyl__acyl__carrier__protein_synthase_III_Clo1313_1281 or GenBank_Beta__ketoacyl__acyl__carrier__protein_synthase_I_Clo1313_2100 or GenBank_Beta__ketoacyl__acyl__carrier__protein_synthase_I_Clo1313_2102 | -
3-oxoacyl-[acyl-carrier-protein] reductase (n-C12:0) | D 3 Hydroxydodecanoyl acp c + NADP_c <=> 3 oxododecanoyl acp c + H plus c + NADPH_c | cytosol | 1.1.1.100, 2.3.1.85, 2.3.1.86 | GenBank_3__oxoacyl__acyl__carrier__protein_reductase_Clo1313_1283 or GenBank_short__chain_dehydrogenase/reductase_SDR_Clo1313_2272 | -
Tetradecanoyl-[acyl-carrier protein]:malonyl-CoA C-acyltransferase(decarboxylating, oxoacyl- and enoyl-reducing) | NAD_c + Myristoyl ACP c <=> H plus c + NADH_c + 2E Tetradecenoyl acp c | cytosol | 1.3.1.9, 2.3.1.86 | GenBank_short__chain_dehydrogenase/reductase_SDR_Clo1313_0720 | -
Tetradecanoyl-[acyl-carrier protein]:malonyl-[acyl-carrier-protein] C-acyltransferase (decarboxylating) | H plus c + Malonyl acyl carrierprotein c + Myristoyl ACP c => 3 oxohexadecanoyl acp c + acyl carrier protein (ACP) + CO2_c | cytosol | 2.3.1.41, 2.3.1.85, 2.3.1.86, 2.3.1.179 | GenBank_3__oxoacyl__acyl__carrier__protein_synthase_2_Clo1313_1285 or GenBank_Beta__ketoacyl_synthase_Clo1313_2097 or GenBank_3__oxoacyl__acyl__carrier__protein_synthase_III_Clo1313_1281 or GenBank_Beta__ketoacyl__acyl__carrier__protein_synthase_I_Clo1313_2100 or GenBank_Beta__ketoacyl__acyl__carrier__protein_synthase_I_Clo1313_2102 | -
Decanoyl-[acyl-carrier protein]:malonyl-CoA C-acyltransferase(decarboxylating, oxoacyl- and enoyl-reducing) | Decanoyl ACP c + NAD_c <=> NADH_c + 2E Decenoyl acp c | cytosol | 1.3.1.9, 2.3.1.86 | GenBank_short__chain_dehydrogenase/reductase_SDR_Clo1313_0720 | -
GDP-D-mannose dehydratase | GDP mannose c <=> GDP 4 dehydro D rhamnose c + H2O_c | cytosol | 4.2.1.47 | GenBank_NAD__dependent_epimerase/dehydratase_Clo1313_0892 | -
UDP-N-acetylmuramoyl-L-alanine synthetase | L Alanine c + ATP_c + UDP MurNAc c => ADP_c + H plus c + Phosphate_c + UDP N acetylmuramoyl L alanine c | cytosol | 6.3.2.8 | GenBank_UDP__N__acetylmuramate/alanine_ligase_Clo1313_0214 | -
UDP-N-acetylmuramoyl-L-alanyl-D-glutamate synthetase | ATP_c + D Glutamate c + UDP N acetylmuramoyl L alanine c => ADP_c + H plus c + Phosphate_c + UDP N acetylmuramoyl L alanyl D glutamate c | cytosol | 6.3.2.9 | GenBank_UDP__N__acetylmuramoylalanine/D__glutamate_ligase_Clo1313_1172 | -
UDP-N-acetylmuramoyl-L-alanyl-D-glutamate:(L)-meso-2,6-diaminoheptanedioate gamma-ligase (ADP-forming); | meso 2 6 Diaminopimelate c + ATP_c + UDP N acetylmuramoyl L alanyl D glutamate c => ADP_c + H plus c + Phosphate_c + UDP N acetylmuramoyl L alanyl D gamma glutamyl meso 2 6 diaminopimelate c | cytosol | 6.3.2.13 | GenBank_UDP__N__acetylmuramyl__tripeptide_synthetase_Clo1313_1240 | -
UDP-N-acetylmuramoyl-L-alanyl-D-glutamyl-meso-2,6-diaminopimeloyl-D-alanyl-D-alanine synthetase | ATP_c + Ala Ala c + UDP N acetylmuramoyl L alanyl D gamma glutamyl meso 2 6 diaminopimelate c => ADP_c + H plus c + Phosphate_c + UDP N acetylmuramoyl L alanyl D glutamyl 6 carboxy L lysyl D alanyl D alanine c | cytosol | 6.3.2.10 | GenBank_UDP__N__acetylmuramoylalanyl__D__glutamyl__2,6__diaminopimelate/D__alanyl__D__alanyl_ligase_Clo1313_1241 | -
Glutamine-fructose-6-phosphate transaminase | D fructose 6 phosphate c + L Glutamine c => D Glucosamine phosphate c + L Glutamate c | cytosol | 2.6.1.16 | GenBank_glucosamine/fructose__6__phosphate_aminotransferase,_isomerizing_Clo1313_1099 | -
Phosphoglucosamine mutase | D Glucosamine1 phosphate c <=> D Glucosamine phosphate c | cytosol | 5.4.2.10 | GenBank_phosphoglucosamine_mutase_Clo1313_1098 | -
Glutamate racemase | L Glutamate c <=> D Glutamate c | cytosol | 5.1.1.3 | GenBank_glutamate_racemase_Clo1313_2608 | -
D-alanine-D-alanine ligase (reversible) | 2 D Alanine c + ATP_c => ADP_c + Ala Ala c + H plus c + Phosphate_c | cytosol | 6.3.2.4 | GenBank_D__alanine/D__alanine_ligase_Clo1313_2609 or GenBank_ATP__dependent_carboxylate__amine_ligase_domain_protein_ATP__grasp_Clo1313_0236 | -
hexanoyl-[acyl-carrier protein]:malonyl-[acyl-carrier-protein] C-acyltransferase (decarboxylating) | Hexanoyl ACP c + Malonyl acyl carrierprotein c => 3 oxooctanoyl acp c + acyl carrier protein (ACP) + CO2_c | cytosol | 2.3.1.41, 2.3.1.85, 2.3.1.86, 2.3.1.179 | GenBank_3__oxoacyl__acyl__carrier__protein_synthase_2_Clo1313_1285 or GenBank_Beta__ketoacyl_synthase_Clo1313_2097 or GenBank_3__oxoacyl__acyl__carrier__protein_synthase_III_Clo1313_1281 or GenBank_Beta__ketoacyl__acyl__carrier__protein_synthase_I_Clo1313_2100 or GenBank_Beta__ketoacyl__acyl__carrier__protein_synthase_I_Clo1313_2102 | -
UDP-N-acetyl-D-glucosamine:undecaprenyl-diphospho-N-acetylmuramoyl-L-alanyl-gamma-D-glutamyl-meso-2,6-diaminopimeloyl-D-alanyl-D-alanine 4-beta-N-acetylglucosaminlytransferase | UDP N acetylglucosamine c + Undecaprenyl diphospho N acetylmuramoyl L alanyl D glutamyl meso 2 6 diaminopimeloyl D alanyl D alanine c => Undecaprenyl diphospho N acetylmuramoyl N acetylglucosamine L ala D glu meso 2 6 diaminopimeloyl D ala D ala c + UDP_c + H plus c | cytosol | 2.4.1.227 | GenBank_UDP__N__acetylglucosamine____N__acetylmuramyl__pentapeptide_pyrophosphoryl__undecaprenol_N__acetylglucosamine_transferase_Clo1313_1244 | -
Glucosamine-1-phosphate N-acetyltransferase | Acetyl CoA c + D Glucosamine1 phosphate c => N Acetyl D glucosamine1 phosphate c + CoA_c + H plus c | cytosol | 2.3.1.157 | GenBank_UDP__N__acetylglucosamine_pyrophosphorylase_Clo1313_0217 | -
DTDPglucose 4,6-dehydratase | dTDPglucose_c => dTDP 4 oxo 6 deoxy D glucose c + H2O_c | cytosol | 4.2.1.46 | GenBank_NAD__dependent_epimerase/dehydratase_Clo1313_1127 or GenBank_NAD__dependent_epimerase/dehydratase_Clo1313_2893 | -
DTDP-4-dehydrorhamnose 3,5-epimerase | dTDP 4 oxo 6 deoxy D glucose c => dTDP 4 oxo L rhamnose c | cytosol | 5.1.3.13 | GenBank_dTDP__4__dehydrorhamnose_3,5__epimerase_Clo1313_0887 or GenBank_dTDP__4__dehydrorhamnose_3,5__epimerase_Clo1313_0146 | -

Subsystem: Cell Envelope Biosynthesis